One subsystem of AGORA2 Escherichia coli P0298942 4, a genome-scale metabolic model of Escherichia coli P0298942 4, version 2.01: 30 reactions and 23 genes.

reaction | equation | compartment | EC | gene rule | PMID
3-deoxy-D-manno-octulosonic-acid 8-phosphate synthease, reversible | D-Arabinose 5-phosphate + H2O + Phosphoenolpyruvate ⇌ 3-Deoxy-D-manno-octulosonate 8-phosphate + phosphate | cytosol | 2.5.1.55 | ECP02989424_RS08475 | -
3-deoxy-manno-octulosonate-8-phosphatase | H2O + 3-Deoxy-D-manno-octulosonate 8-phosphate → 3-Deoxy-D-manno-2-octulosonate + phosphate | cytosol | 3.1.3.45 | ECP02989424_RS19915 | -
3-deoxy-manno-octulosonate cytidylyltransferase | CTP + 3-Deoxy-D-manno-2-octulosonate → CMP-3-deoxy-D-manno-octulosonate + Diphosphate | cytosol | 2.7.7.38 | ECP02989424_RS07035 or ECP02989424_RS18590 | -
3-deoxy-D-manno-octulosonic acid transferase | CMP-3-deoxy-D-manno-octulosonate + KDO-lipid IV(A) ⇌ CMP + H+ + KDO(2)-lipid IV(A) | cytosol | 2.4.99.13 | - | -
Endotoxin Synthesis (lauroyl transferase) | Dodecanoyl-ACP (n-C12:0ACP) + KDO(2)-lipid IV(A) → acyl carrier protein + KDO(2)-lipid IV(A) with laurate | cytosol | 2.3.1.- | ECP02989424_RS25715 or ECP02989424_RS07755 or ECP02989424_RS15025 or ECP02989424_RS12110 | -
Endotoxin Synthesis (myristoyl transferase) | KDO(2)-lipid IV(A) with laurate + Myristoyl-ACP (n-C14:0ACP) → acyl carrier protein + KDO(2)-lipid (A) | cytosol | 2.3.1.- | - | -
heptosyltransferase I (LPS core synthesis) | ADP-L-glycero-D-manno-heptose + KDO(2)-lipid (A) → ADP + H+ + heptosyl-kdo2-lipidA | cytosol | 2.4.1.- | ECP02989424_RS21740 | -
heptosyltransferase II (LPS core synthesis) | ADP-L-glycero-D-manno-heptose + heptosyl-kdo2-lipidA → ADP + H+ + heptosyl-heptosyl-kdo2-lipidA | cytosol | 2.4.1.- | ECP02989424_RS21735 | -
LPS heptose kinase I (LPS core synthesis) | ATP + heptosyl-heptosyl-kdo2-lipidA → ADP + H+ + phospho-heptosyl-heptosyl-kdo2-lipidA | cytosol | 2.7.1.166 | ECP02989424_RS21775 | -
heptosyltransferase III (LPS core synthesis) | ADP-L-glycero-D-manno-heptose + phospho-heptosyl-heptosyl-kdo2-lipidA → ADP + H+ + heptosyl-phospho-heptosyl-heptosyl-kdo2-lipidA | cytosol | 2.4.1.- | ECP02989424_RS21785 | -
LPS heptose kinase II (LPS core synthesis) | ATP + heptosyl-phospho-heptosyl-heptosyl-kdo2-lipidA → ADP + H+ + phospho-heptosyl-phospho-heptosyl-heptosyl-kdo2-lipidA | cytosol | 2.7.1.167 | ECP02989424_RS21760 | -
3-deoxy-D-manno-octulosonic acid transferase III (LPS core biosynthesis) | CMP-3-deoxy-D-manno-octulosonate + phospho-heptosyl-phospho-heptosyl-heptosyl-kdo2-lipidA → CMP + H+ + kdo-phospho-heptosyl-phospho-heptosyl-heptosyl-kdo2-lipidA | cytosol | 2.4.99.12 | - | -
rhamnosyltransferase I (LPS core biosynthesis) | dTDP-L-rhamnose + kdo-phospho-heptosyl-phospho-heptosyl-heptosyl-kdo2-lipidA → dTDP + H+ + inner core oligosaccharide lipid A (E coli) | cytosol | 2.4.1.- | - | -
glucosyltransferase I (LPS core synthesis) | inner core oligosaccharide lipid A (E coli) + UDPglucose → glucosyl-inner core oligosaccharide lipid A + H+ + UDP | cytosol | 2.4.1.- | ECP02989424_RS21780 | -
galactosyltransferase I (LPS core synthesis) | glucosyl-inner core oligosaccharide lipid A + UDPglucose → galactosyl-glucosyl-inner core oligosaccharide lipid A + H+ + UDP | cytosol | 2.4.1.- | - | -
glucosyltransferase II (LPS core synthesis) | galactosyl-glucosyl-inner core oligosaccharide lipid A + UDPglucose → glucosyl-galactosyl-glucosyl-inner core oligosaccharide lipid A + H+ + UDP | cytosol | 2.4.1.- | - | -
glucosyltransferase III (LPS core synthesis) | glucosyl-galactosyl-glucosyl-inner core oligosaccharide lipid A + UDPglucose → glucosyl-glucosyl-galactosyl-glucosyl-inner core oligosaccharide lipid A + H+ + UDP | cytosol | 2.4.1.- | ECP02989424_RS21755 | -
heptosyltransferase IV (LPS core synthesis) | ADP-L-glycero-D-manno-heptose + glucosyl-glucosyl-galactosyl-glucosyl-inner core oligosaccharide lipid A → ADP + core oligosaccharide lipid A + H+ | cytosol | 2.4.1.56 | - | -
3-deoxy-D-manno-octulosonic acid transferase | CMP-3-deoxy-D-manno-octulosonate + 2,3,23-Tetrakis(beta-hydroxymyristoyl)-D-glucosaminyl-1,6-beta-D-glucosamine 1,4-bisphosphate → CMP + H+ + KDO-lipid IV(A) | cytosol | 2.4.99.12 | - | -
sedoheptulose 7-phosphate isomerase (reversible) | Sedoheptulose 7-phosphate ⇌ D-Glycero-D-manno-heptose 7-phosphate | cytosol | 5.3.1.- | - | -
D-glycero-D-manno-heptose 7-phosphate kinase | ATP + D-Glycero-D-manno-heptose 7-phosphate → ADP + D-Glycero-D-manno-heptose 1,7-bisphosphate + H+ | cytosol | 2.7.1.167, 2.7.7.70 | - | -
D-glycero-D-manno-heptose 1,7-bisphosphate phosphatase | D-Glycero-D-manno-heptose 1,7-bisphosphate + H2O → D-Glycero-D-manno-heptose 1-phosphate + phosphate | cytosol | 3.1.3.82, 3.1.3.83 | ECP02989424_RS02840 | -
D-glycero-D-manno-hepose 1-phosphate adenyltransferase | ATP + D-Glycero-D-manno-heptose 1-phosphate + H+ → ADP-D-glycero-D-manno-heptose + Diphosphate | cytosol | 2.7.1.167, 2.7.7.70 | - | -
ADP-D-glycero-D-manno-heptose epimerase | ADP-D-glycero-D-manno-heptose → ADP-L-glycero-D-manno-heptose | cytosol | 5.1.3.20 | ECP02989424_RS21730 | -
dTDP-4-dehydrorhamnose reductase, reversible | dTDP-4-dehydro-6-deoxy-L-mannose(2-) + H+ + NADPH ⇌ dTDP-L-rhamnose + NADP+ | cytosol | 1.1.1.133 | ECP02989424_RS13315 | -
UDP-3-O-acetylglucosamine deacetylase | H2O + UDP-3-O-(3-hydroxytetradecanoyl)-N-acetylglucosamine → Acetate + UDP-3-O-(3-hydroxytetradecanoyl)-D-glucosamine | cytosol | 3.5.1.108 | ECP02989424_RS02295 | -
UDP-3-O-(3-hydroxymyristoyl)glucosamine acyltransferase | (R)-3-Hydroxytetradecanoyl-[acyl-carrier protein] + UDP-3-O-(3-hydroxytetradecanoyl)-D-glucosamine → acyl carrier protein + H+ + UDP-2,3-bis(3-hydroxytetradecanoyl)glucosamine | cytosol | 2.3.1.191 | ECP02989424_RS02730 | -
Lipid A disaccaride synthase | 2,3-Bis(3-hydroxytetradecanoyl)-beta-D-glucosaminyl 1-phosphate + UDP-2,3-bis(3-hydroxytetradecanoyl)glucosamine → H+ + Lipid A Disaccharide + UDP | cytosol | 2.4.1.182 | ECP02989424_RS02745 | -
Tetraacyldisaccharide 4kinase | ATP + Lipid A Disaccharide → ADP + H+ + 2,3,23-Tetrakis(beta-hydroxymyristoyl)-D-glucosaminyl-1,6-beta-D-glucosamine 1,4-bisphosphate | cytosol | 2.7.1.130 | ECP02989424_RS07020 | -
UDP-sugar hydrolase | H2O + UDP-2,3-bis(3-hydroxytetradecanoyl)glucosamine → 2 H+ + 2,3-Bis(3-hydroxytetradecanoyl)-beta-D-glucosaminyl 1-phosphate + UMP | cytosol | 3.6.1.45 | ECP02989424_RS04505 | -

Subsystem: Lipopolysaccharide biosynthesis